Phosphatidylethanolamine Biosynthesis PE(20:4(5Z,8Z,11Z,14Z)/16:1(9Z)) (PW168636)

Organism: Rattus norvegicus
Category: Metabolic
Propagated by homology from PW016424

Description:
Phosphatidylethanolamines (PE) are a class of phospholipids that incorporate a phosphoric acid headgroup into a diacylglycerol backbone. They are the second most abundant phospholipid in eukaryotic cell membranes, and contrary to phosphatidylcholine, it is concentrated with phosphatidylserine in the cell membrane's inner leaflet. In Homo sapiens, there exist two phosphatidylethanolamine biosynthesis pathways. In the visualization, all enzymes that are dark green in colour are membrane-localized. The first pathway synthesizes phosphatidylethanolamine from ethanolamine via the Kennedy pathway. First, the cytosol-localized enzyme choline/ethanolamine kinase catalyzes the conversion of choline into phosphocholine. Second, choline-phosphate cytidylyltransferase, localized to the endoplasmic reticulum membrane, catalyzes the conversion of phosphocholine to CDP-choline. Last, choline/ethanolaminephosphotransferase catalyzes phosphatidylcholine biosynthesis from CDP-choline. It requires either magnesium or manganese ions as cofactors. Phosphatidylethanolamine is also synthesized from phosphatidylserine at the mitochondrial inner membrane by phosphatidylserine decarboxylase. Phosphatidylserine, itself, is synthesized using a base-exchange reaction with phosphatidylcholine. This reaction is catalyzed by phosphatidylserine synthase which is located in the endoplasmic reticulum membrane.

Proteins:
Choline/ethanolamine kinase; Choline-phosphate cytidylyltransferase B; PhosphatidylSerine SYnthase; Choline/EthanolaminePhosphoTransferase

Genes in the diagram:
Etnk2, Pcyt1b, Ptdss1, Pisd, Selenoi

Metabolites:
Adenosine diphosphate; Adenosine triphosphate; Carbon dioxide; CDP-ethanolamine; Choline; Cytidine monophosphate; Cytidine triphosphate; DG(20:4(5Z,8Z,11Z,14Z)/16:1(9Z)/0:0); Ethanolamine; Hydrogen Ion; L-Serine; O-Phosphoethanolamine; PC(20:4(5Z,8Z,11Z,14Z)/16:1(9Z)); PE(20:4(5Z,8Z,11Z,14Z)/16:1(9Z)); Phosphatidylcholine; PS(20:4(5Z,8Z,11Z,14Z)/16:1(9Z)); Pyrophosphate

Reactions among these elements:
1. Ethanolamine + Adenosine triphosphate => O-Phosphoethanolamine + Adenosine diphosphate + Hydrogen Ion; catalysed by Choline/ethanolamine kinase (Chka)
2. CDP-ethanolamine + DG(20:4(5Z,8Z,11Z,14Z)/16:1(9Z)/0:0) => Cytidine monophosphate + PE(20:4(5Z,8Z,11Z,14Z)/16:1(9Z)); catalysed by Choline/ethanolaminephosphotransferase
3. PC(20:4(5Z,8Z,11Z,14Z)/16:1(9Z)) + L-Serine => Choline + PS(20:4(5Z,8Z,11Z,14Z)/16:1(9Z)); catalysed by Phosphatidylserine synthase
4. PS(20:4(5Z,8Z,11Z,14Z)/16:1(9Z)) => PE(20:4(5Z,8Z,11Z,14Z)/16:1(9Z)) + Carbon dioxide; catalysed by Phosphatidylserine decarboxylase